One subsystem of 1262954.0 (lanl/friendlyNets), a genome-scale metabolic model of Ruminococcus sp. CAG:330: 7 reactions and 5 genes.
The model file names no subsystems; reactions are grouped by the subsystem or pathway that their identifiers have in BiGG, VMH, KEGG or MetaCyc, so a group may be only a fragment of its pathway.

1. UDP-N-acetylmuramoyl-L-alanyl-D-glutamyl-L-lysine:alanyl-D-alanine, EC 6.3.2.10
   Ala-Ala + UDP-N-acetylmuramoyl-L-alanyl-gamma-D-glutamyl-L-lysine + ATP → ADP + Phosphate + H+ + UDPMurAc(oyl-L-Ala-D-gamma-Glu-L-Lys-D-Ala-D-Ala)  (cytosol)
   Genes: CDE12664.1

2. UDPMurAc(oyl-L-Ala-D-gamma-Glu-L-Lys-D-Ala-D-Ala):undecaprenyl-phosphate phospho-N-acetylmuramoyl-pentapeptide-transferase, EC 2.7.8.13
   Undecaprenylphosphate + UDPMurAc(oyl-L-Ala-D-gamma-Glu-L-Lys-D-Ala-D-Ala) ⇌ MurAc(oyl-L-Ala-D-gamma-Glu-L-Lys-D-Ala-D-Ala)-diphospho- undecaprenol + UMP  (cytosol)
   Genes: CDE12665.1

3. UDP-N-acetylmuramoyl-L-alanyl-gamma-D-glutamyl-meso-2,6-diaminopimeloyl-D-alanyl-D-alanine:undecaprenyl-phosphate phospho-N-acetylmuramoyl-pentapeptide-transferase, EC 2.7.8.13
   UDP-N-acetylmuramoyl-L-alanyl-D-glutamyl-6-carboxy-L-lysyl-D-alanyl- D-alanine + Undecaprenylphosphate ⇌ UMP + Undecaprenyl-diphospho-N-acetylmuramoyl-L-alanyl-D-glutamyl-meso-2-6-diaminopimeloyl-D-alanyl-D-alanine  (cytosol)
   Genes: CDE12665.1

4. UDP-N-acetyl-D-glucosamine:undecaprenyl-diphospho-N-acetylmuramoyl-L-alanyl-gamma-D-glutamyl-meso-2,6-diaminopimeloyl-D-alanyl-D-alanine 4-beta-N-acetylglucosaminlytransferase, EC 2.4.1.227
   UDP-N-acetylglucosamine + Undecaprenyl-diphospho-N-acetylmuramoyl-L-alanyl-D-glutamyl-meso-2-6-diaminopimeloyl-D-alanyl-D-alanine ⇌ Undecaprenyl-diphospho-N-acetylmuramoyl--N-acetylglucosamine-L-ala-D-glu-meso-2-6-diaminopimeloyl-D-ala-D-ala + UDP  (cytosol)
   Genes: CDE12667.1

5. UDP-N-acetyl-D-glucosamine:N-acetyl-alpha-D-muramyl(oyl-L-Ala-gamma-D-Glu-L-Lys-D-Ala-D-Ala)-diphosphoundecaprenol 4-beta-N-acetylglucosaminlytransferase, EC 2.4.1.227
   UDP-N-acetylglucosamine + MurAc(oyl-L-Ala-D-gamma-Glu-L-Lys-D-Ala-D-Ala)-diphospho- undecaprenol ⇌ UDP + Undecaprenyl-diphospho-N-acetylmuramoyl-(N-acetylglucosamine)-L-alanyl-gamma-D-glutamyl-L-lysyl-D-alanyl-D-alanine  (cytosol)
   Genes: CDE12667.1

6. Undecaprenyl-diphospho-N-acetylmuramoyl-(N-acetylglucosamine)-L-alanyl-gamma-D-glutamyl-L-lysyl-D-alanyl-D-alanine:ammonia ligase (ADP-forming), EC 6.3.5.-
   Undecaprenyl-diphospho-N-acetylmuramoyl-(N-acetylglucosamine)-L-alanyl-gamma-D-glutamyl-L-lysyl-D-alanyl-D-alanine + ATP + NH3 → Undecaprenyl-diphospho-N-acetylmuramoyl-(N-acetylglucosamine)-L-alanyl-D-isoglutaminyl-L-lysyl-D-alanyl-D-alanine + ADP + Phosphate + H+  (cytosol)
   Genes: CDE11724.1

7. Undecaprenyl-diphosphate phosphohydrolase, EC 3.6.1.27
   H2O + Bactoprenyl diphosphate → Phosphate + 2 H+ + Undecaprenylphosphate  (cytosol)
   Genes: CDE11957.1

Subsystem: Peptidoglycan biosynthesis